A KEGG organism pathway
Organism: Chlamydia pecorum PV3056/3 (Prokaryotes > Bacteria > Chlamydiota > Chlamydia)
Projected from a reference pathway through KEGG orthologs, so not all of it need apply to this organism.

## Reactions
  L-Aspartate => 4-Phospho-L-aspartate. ATP + L-Aspartate <=> ADP + 4-Phospho-L-aspartate (R00480, EC 2.7.2.4). Catalysed by aspartate kinase: lysC (CPE1_0683).
  4-Phospho-L-aspartate => L-Aspartate 4-semialdehyde. L-Aspartate 4-semialdehyde + Orthophosphate + NADP+ <=> 4-Phospho-L-aspartate + NADPH + H+ (R02291, EC 1.2.1.11). Catalysed by aspartate-semialdehyde dehydrogenase: asd (CPE1_0684).
  Links 2-Oxoglutarate + L-Phenylalanine and L-Glutamate + Phenylpyruvate. L-Phenylalanine + 2-Oxoglutarate <=> Phenylpyruvate + L-Glutamate (R00694, EC 2.6.1.1). Catalysed by aspartate aminotransferase: CPE1_0006.
  Links 2-Oxoglutarate + L-Tyrosine and L-Glutamate + 3-(4-Hydroxyphenyl)pyruvate. L-Tyrosine + 2-Oxoglutarate <=> 3-(4-Hydroxyphenyl)pyruvate + L-Glutamate (R00734, EC 2.6.1.1). Catalysed by aspartate aminotransferase: CPE1_0006.
  2-Oxoglutarate => Succinyl-CoA. 2-Oxoglutarate + CoA + NAD+ <=> Succinyl-CoA + CO2 + NADH + H+ (R08549, EC 1.2.1.105). Catalysed by 2-oxoglutarate dehydrogenase E1 component: sucA (CPE1_0404); dihydrolipoyl dehydrogenase: lpdA (CPE1_0892); 2-oxoglutarate dehydrogenase E2 component (dihydrolipoamide succinyltransferase): CPE1_0223, sucB (CPE1_0405).
  2-Oxoadipate => Glutaryl-CoA. 2-Oxoadipate + CoA + NAD+ <=> Glutaryl-CoA + CO2 + NADH + H+ (R01933, EC 1.2.1.-). Catalysed by dihydrolipoyl dehydrogenase: lpdA; 2-oxoglutarate dehydrogenase E2 component (dihydrolipoamide succinyltransferase): CPE1_0223, sucB.
  Pyruvate => Acetyl-CoA. Pyruvate + CoA + NAD+ <=> Acetyl-CoA + CO2 + NADH + H+ (R00209, EC 1.2.1.104). Catalysed by pyruvate dehydrogenase E1 component subunit alpha: pdhA (CPE1_0463); pyruvate dehydrogenase E1 component subunit beta: pdhB (CPE1_0462); dihydrolipoyl dehydrogenase: lpdA; pyruvate dehydrogenase E2 component (dihydrolipoyllysine-residue acetyltransferase): pdhC (CPE1_0461).
  3-Methyl-2-oxobutanoic acid => 2-Methylpropanoyl-CoA. 3-Methyl-2-oxobutanoic acid + CoA + NAD+ <=> 2-Methylpropanoyl-CoA + CO2 + NADH + H+ (R01210, EC 1.2.1.25). Catalysed by dihydrolipoyl dehydrogenase: lpdA; 2-oxoisovalerate dehydrogenase E1 component: CPE1_0322.
  (S)-3-Methyl-2-oxopentanoic acid => (S)-2-Methylbutanoyl-CoA. (S)-3-Methyl-2-oxopentanoic acid + CoA + NAD+ <=> (S)-2-Methylbutanoyl-CoA + CO2 + NADH + H+ (R03171, EC 1.2.1.25). Catalysed by dihydrolipoyl dehydrogenase: lpdA; 2-oxoisovalerate dehydrogenase E1 component: CPE1_0322.
  Oxaloacetate <=> L-Aspartate. L-Aspartate + 2-Oxoglutarate <=> Oxaloacetate + L-Glutamate (R00355, EC 2.6.1.1). Catalysed by aspartate aminotransferase: CPE1_0006.
  4-Methyl-2-oxopentanoate => 3-Methylbutanoyl-CoA. 4-Methyl-2-oxopentanoate + CoA + NAD+ <=> 3-Methylbutanoyl-CoA + CO2 + NADH + H+ (R01651, EC 1.2.1.25). Catalysed by dihydrolipoyl dehydrogenase: lpdA; 2-oxoisovalerate dehydrogenase E1 component: CPE1_0322.

This pathway is 2-Oxocarboxylic acid metabolism - Chlamydia pecorum PV3056/3.
KEGG pathway cpeo01210
Class: Pathway map

2-Oxocarboxylic acids, also called 2-oxo acids and alpha-keto acids, are the most elementary set of metabolites that includes pyruvate (2-oxopropanoate), 2-oxobutanoate, oxaloacetate (2-oxosuccinate) and 2-oxoglutarate. This diagram illustrates the architecture of chain extension and modification reaction modules for 2-oxocarboxylic acids. The chain extension module RM001 is a tricarboxylic pathway where acetyl-CoA derived carbon is used to extend the chain length by one. The chain modification modules RM002 (including RM032) and RM033, together with a reductive amination step (RC00006 or RC00036), generate basic and branched-chain amino acids, respectively. The modification module RM030 is used in the biosynthesis of glucosinolates, a class of plant secondary metabolites, for conversion to oxime followed by addition of thio-glucose moiety. Furthermore, the chain extension from 2-oxoadipate to 2-oxosuberate is followed by coenzyme B biosynthesis in methonogenic archaea.

## Modules complete in this genome
  Citrate cycle, second carbon oxidation, 2-oxoglutarate => oxaloacetate (M00011)
  Pyruvate oxidation, pyruvate => acetyl-CoA (M00307)
